A KEGG organism pathway
Organism: Candidatus Phaeomarinibacter ectocarpi (Prokaryotes > Bacteria > Alphaproteobacteria > Phaeomarinibacter)
Derived from the reference map by orthology, which does not show that the pathway is active here.
Only part of this genome's gene assignments is listed here.

Reactions:
* trans-Cinnamate => cis-3-(3-Carboxyethenyl)-3,5-cyclohexadiene-1,2-diol. trans-Cinnamate + Oxygen + NADH + H+ <=> cis-3-(3-Carboxyethenyl)-3,5-cyclohexadiene-1,2-diol + NAD+ (R06783, EC 1.14.12.19). Catalysed by 3-phenylpropionate/trans-cinnamate dioxygenase ferredoxin reductase component: BN1012_Phect1850.
* trans-3-Hydroxycinnamate => trans-2,3-Dihydroxycinnamate. trans-3-Hydroxycinnamate + Oxygen + NADH + H+ <=> trans-2,3-Dihydroxycinnamate + H2O + NAD+ (R06787, EC 1.14.13.127). Catalysed by 3-(3-hydroxy-phenyl)propionate hydroxylase: BN1012_Phect2580.
* 2-Carboxy-2,5-dihydro-5-oxofuran-2-acetate => 2-Oxo-2,3-dihydrofuran-5-acetate. 2-Carboxy-2,5-dihydro-5-oxofuran-2-acetate <=> 2-Oxo-2,3-dihydrofuran-5-acetate + CO2 (R03470, EC 4.1.1.44). Catalysed by 4-carboxymuconolactone decarboxylase: BN1012_Phect1403.
* epsilon-Caprolactone => 6-Hydroxyhexanoic acid. epsilon-Caprolactone + H2O <=> 6-Hydroxyhexanoic acid (R03751, EC 3.1.1.17, 3.1.1.83). Catalysed by gluconolactonase: BN1012_Phect436; epsilon-lactone hydrolase: BN1012_Phect1034, BN1012_Phect1965, BN1012_Phect2425, BN1012_Phect794, BN1012_Phect971.
* 2,4-Dichlorophenol => 3,5-Dichlorocatechol. 2,4-Dichlorophenol + Oxygen + NADPH + H+ <=> 3,5-Dichlorocatechol + NADP+ + H2O (R03997, EC 1.14.13.20). Catalysed by 2,4-dichlorophenol 6-monooxygenase: BN1012_Phect175.
* 4-Chlorophenol => 4-Chlorocatechol. 4-Chlorophenol + Oxygen + NADPH + H+ <=> 4-Chlorocatechol + NADP+ + H2O (R05441, EC 1.14.13.20). Catalysed by 2,4-dichlorophenol 6-monooxygenase: BN1012_Phect175.
* (4R,7R)-4-Isopropenyl-7-methyl-2-oxo-oxepanone => (3R)-6-Hydroxy-3-isopropenyl-heptanoate. (4R,7R)-4-Isopropenyl-7-methyl-2-oxo-oxepanone + H2O <=> (3R)-6-Hydroxy-3-isopropenyl-heptanoate (R06390, EC 3.1.1.83). Catalysed by epsilon-lactone hydrolase: BN1012_Phect1034, BN1012_Phect1965, BN1012_Phect2425, BN1012_Phect794, BN1012_Phect971.
* 3-(3-Hydroxyphenyl)propanoic acid => 3-(2,3-Dihydroxyphenyl)propanoate. 3-(3-Hydroxyphenyl)propanoic acid + Oxygen + NADH + H+ <=> 3-(2,3-Dihydroxyphenyl)propanoate + H2O + NAD+ (R06786, EC 1.14.13.127). Catalysed by 3-(3-hydroxy-phenyl)propionate hydroxylase: BN1012_Phect2580.
* Phenylpropanoate => cis-3-(Carboxy-ethyl)-3,5-cyclo-hexadiene-1,2-diol. Phenylpropanoate + Oxygen + NADH + H+ <=> cis-3-(Carboxy-ethyl)-3,5-cyclo-hexadiene-1,2-diol + NAD+ (R06782, EC 1.14.12.19). Catalysed by 3-phenylpropionate/trans-cinnamate dioxygenase ferredoxin reductase component: BN1012_Phect1850.
* 1-Hydroxymethylnaphthalene => 1-Naphthaldehyde. 1-Hydroxymethylnaphthalene + NAD+ <=> 1-Naphthaldehyde + NADH + H+ (R06917, EC 1.1.1.1). Catalysed by S-(hydroxymethyl)glutathione dehydrogenase / alcohol dehydrogenase: BN1012_Phect2967; alcohol dehydrogenase, propanol-preferring: BN1012_Phect2665.
* (2-Naphthyl)methanol => 2-Naphthaldehyde. (2-Naphthyl)methanol + NAD+ <=> 2-Naphthaldehyde + NADH + H+ (R06927, EC 1.1.1.1). Catalysed by S-(hydroxymethyl)glutathione dehydrogenase / alcohol dehydrogenase: BN1012_Phect2967; alcohol dehydrogenase, propanol-preferring: BN1012_Phect2665.

Name of this pathway: Degradation of aromatic compounds - Candidatus Phaeomarinibacter ectocarpi
KEGG pathway pect01220
Class: Pathway map
